Lysine metabolism in an organism or community that the file does not name
Subsystem of GCF_001421965 (apachecolab/GEM-Generation-Pipeline), a genome-scale metabolic model of an organism or community that the file does not name. It holds 16 reactions and 9 genes.
The model file names no subsystems; reactions are grouped by the subsystem or pathway that their identifiers have in BiGG, VMH, KEGG or MetaCyc, so a group may be only a fragment of its pathway.

1. Lysine racemase, EC 5.1.1.5, 5.1.1.9
   L-Lysine <=> D-Lysine  (cytosol)
   Rhea 22864, 22865; KEGG R00460; MetaNetX MNXR101263

2. D Amino acid dehydrogenase
   FAD + H2O + D-Lysine => 6-Amino-2-oxohexanoate + FADH2 + Ammonium  (cytosol)
   Genes: WP_055995665.1 or WP_056001709.1

3. PPD2CSPp spontaneous cyclization reaction
   6-Amino-2-oxohexanoate => Delta1-Piperideine-2-carboxylate + H2O  (cytosol)
   Genes: none (spontaneous)
   Rhea 31067, 31068; KEGG R04175; MetaNetX MNXR95853

4. L PipecolateNADP 2 oxidoreductase, EC 1.5.1.1, 1.5.1.21, 1.5.1.25
   Delta1-Piperideine-2-carboxylate + H+ + NADPH => L-pipecolic acid; piperidine-2-carboxylic acid + NADP+  (cytosol)
   Genes: WP_082449831.1
   Rhea 12524, 12525; KEGG R02203; MetaNetX MNXR94711

5. L Pipecolateoxygen 1 6 oxidoreductase, EC 1.5.3.7
   L-pipecolic acid; piperidine-2-carboxylic acid + O2 => Hydrogen peroxide + H+ + 2,3,4,5-Tetrahydropyridine-2-carboxylate  (cytosol)
   Rhea 11992, 11993; KEGG R02204; MetaNetX MNXR107370

6. AAPSAS, EC 1.2.1.31, 1.4.1.18
   H2O + H+ + 2,3,4,5-Tetrahydropyridine-2-carboxylate <=> L 2 Aminoadipate 6 semialdehyde  (cytosol)
   Genes: none (spontaneous)
   Rhea 25121, 25122; KEGG R02317; MetaNetX MNXR107438

7. L-aminoadipate-semialdehyde dehydrogenase (NADH), EC 1.2.1.31
   L 2 Aminoadipate 6 semialdehyde + H2O + NAD+ => L 2 Aminoadipate + 2 H+ + NADH  (cytosol)
   Rhea 12308, 12309; KEGG R03102; MetaNetX MNXR95158

8. 2 aminoadipate transaminase, EC 2.6.1.39
   2 Oxoadipate + L-Glutamate <=> L 2 Aminoadipate + 2-Oxoglutarate  (cytosol)
   Rhea 12601, 12602; KEGG R01939; MetaNetX MNXR95160

9. 5-aminopentanoate:2-oxoglutarate aminotransferase, EC 2.6.1.48
   5-Aminopentanoate + 2-Oxoglutarate <=> L-Glutamate + 5-Oxopentanoate  (cytosol)
   Rhea 10212, 10213; KEGG R02274; MetaNetX MNXR95904

10. Glutarate-semialdehyde:NAD+ oxidoreductase, EC 1.2.1.20
   H2O + NAD+ + 5-Oxopentanoate <=> Glutarate + 2 H+ + NADH  (cytosol)
   Genes: WP_055997297.1
   Rhea 12064, 12065; KEGG R02401; MetaNetX MNXR102248

11. Glutaryl-CoA synthetase, EC 6.2.1.6
   ATP + CoA + Glutarate => ADP + Glutaryl-CoA mitochondria + Phosphate  (cytosol)
   Genes: WP_056001204.1
   Rhea 14169, 14170; KEGG R02402; MetaNetX MNXR100212

12. Glutaryl CoAdihydrolipoamide S succinyltransferase, EC 2.3.1.61
   S-Glutaryldihydrolipoamide + CoA <=> Dihydrolipoamide + Glutaryl-CoA mitochondria  (cytosol)
   Genes: WP_056001198.1 or WP_082449786.1
   MetaNetX MNXR100213

13. Glutaryl-CoA dehydrogenase (citosol), EC 1.3.8.6, 1.3.99.7
   FAD + Glutaryl-CoA mitochondria + H+ => Crotonoyl-CoA + CO2 + FADH2  (cytosol)
   Genes: WP_200910894.1
   Rhea 13389, 13390; KEGG R02487; MetaNetX MNXR100293

14. Cadaverine aminotranferase
   1,5-Diaminopentane + 2-Oxoglutarate => L-Glutamate + H2O + H+ + Piperideine  (cytosol)
   MetaNetX MNXR97139

15. Piperideine dehydrogenase, EC 1.5.1
   2 H2O + NAD+ + Piperideine => 5-Aminopentanoate + H+ + NADH  (cytosol)
   Genes: WP_056002306.1
   MetaNetX MNXR103138

16. 2 Oxoadipatelipoamde 2 oxidoreductase decarboxylating and acceptor succinylating, EC 1.2.4.2
   2 Oxoadipate + H+ + Lipoamide => S-Glutaryldihydrolipoamide + CO2  (cytosol)
   Genes: WP_056001198.1
   MetaNetX MNXR102246

Genes: WP_082449831.1, WP_055995665.1, WP_056001709.1, WP_056001204.1, WP_056001198.1, WP_082449786.1, WP_200910894.1, WP_055997297.1, WP_056002306.1